Pathway: Peptidoglycan biosynthesis - Wolbachia endosymbiont of Culex quinquefasciatus Pel
KEGG pathway wpi00550
Organism: Wolbachia endosymbiont of Culex quinquefasciatus Pel (Prokaryotes > Bacteria > Alphaproteobacteria > Wolbachia)
Projected from a reference pathway through KEGG orthologs, so not all of it need apply to this organism.
Class: Metabolism > Glycan biosynthesis and metabolism

## Reactions
  UDP-N-acetyl-alpha-D-glucosamine => UDP-N-acetyl-3-(1-carboxyvinyl)-D-glucosamine. Phosphoenolpyruvate + UDP-N-acetyl-alpha-D-glucosamine <=> UDP-N-acetyl-3-(1-carboxyvinyl)-D-glucosamine + Orthophosphate (R00660, EC 2.5.1.7). Catalysed by UDP-N-acetylglucosamine 1-carboxyvinyltransferase: murA (WP0760).
  UDP-N-acetyl-3-(1-carboxyvinyl)-D-glucosamine => UDP-N-acetylmuramate. UDP-N-acetylmuramate + NAD+ <=> UDP-N-acetyl-3-(1-carboxyvinyl)-D-glucosamine + NADH + H+ (R03191, EC 1.3.1.98). Catalysed by UDP-N-acetylmuramate dehydrogenase: murB (WP0473).
  UDP-N-acetylmuramate => UDP-N-acetylmuramoyl-L-alanine. ATP + UDP-N-acetylmuramate + L-Alanine <=> ADP + Orthophosphate + UDP-N-acetylmuramoyl-L-alanine (R03193, EC 6.3.2.8). Catalysed by UDP-N-acetylmuramate--alanine ligase: WP0207.
  UDP-N-acetylmuramoyl-L-alanine => UDP-N-acetylmuramoyl-L-alanyl-D-glutamate. ATP + UDP-N-acetylmuramoyl-L-alanine + D-Glutamate <=> ADP + Orthophosphate + UDP-N-acetylmuramoyl-L-alanyl-D-glutamate (R02783, EC 6.3.2.9). Catalysed by UDP-N-acetylmuramoylalanine--D-glutamate ligase: murD (WP0533).
  UDP-N-acetylmuramoyl-L-alanyl-gamma-D-glutamyl-L-lysine + D-Alanyl-D-alanine => UDPMurNAc(oyl-L-Ala-D-gamma-Glu-L-Lys-D-Ala-D-Ala). ATP + UDP-N-acetylmuramoyl-L-alanyl-gamma-D-glutamyl-L-lysine + D-Alanyl-D-alanine <=> ADP + Orthophosphate + UDPMurNAc(oyl-L-Ala-D-gamma-Glu-L-Lys-D-Ala-D-Ala) (R04573, EC 6.3.2.10). Catalysed by UDP-N-acetylmuramoyl-tripeptide--D-alanyl-D-alanine ligase: murF (WP0848).
  UDPMurNAc(oyl-L-Ala-D-gamma-Glu-L-Lys-D-Ala-D-Ala) + di-trans,poly-cis-Undecaprenyl phosphate => MurAc(oyl-L-Ala-D-gamma-Glu-L-Lys-D-Ala-D-Ala)-diphospho-undecaprenol. UDPMurNAc(oyl-L-Ala-D-gamma-Glu-L-Lys-D-Ala-D-Ala) + di-trans,poly-cis-Undecaprenyl phosphate <=> UMP + MurAc(oyl-L-Ala-D-gamma-Glu-L-Lys-D-Ala-D-Ala)-diphospho-undecaprenol (R05629, EC 2.7.8.13). Catalysed by phospho-N-acetylmuramoyl-pentapeptide-transferase: mraY (WP0869).
  MurAc(oyl-L-Ala-D-gamma-Glu-L-Lys-D-Ala-D-Ala)-diphospho-undecaprenol => Undecaprenyl-diphospho-N-acetylmuramoyl-(N-acetylglucosamine)-L-alanyl-gamma-D-glutamyl-L-lysyl-D-alanyl-D-alanine. MurAc(oyl-L-Ala-D-gamma-Glu-L-Lys-D-Ala-D-Ala)-diphospho-undecaprenol + UDP-N-acetyl-alpha-D-glucosamine <=> Undecaprenyl-diphospho-N-acetylmuramoyl-(N-acetylglucosamine)-L-alanyl-gamma-D-glutamyl-L-lysyl-D-alanyl-D-alanine + UDP (R05662, EC 2.4.1.227). Catalysed by UDP-N-acetylglucosamine--N-acetylmuramyl-(pentapeptide) pyrophosphoryl-undecaprenol N-acetylglucosamine transferase: murG (WP0898).
  UDP-N-acetylmuramoyl-L-alanyl-D-glutamate => UDP-N-acetylmuramoyl-L-alanyl-gamma-D-glutamyl-meso-2,6-diaminopimelate. ATP + UDP-N-acetylmuramoyl-L-alanyl-D-glutamate + meso-2,6-Diaminoheptanedioate <=> ADP + Orthophosphate + UDP-N-acetylmuramoyl-L-alanyl-gamma-D-glutamyl-meso-2,6-diaminopimelate (R02788, EC 6.3.2.13). Catalysed by UDP-N-acetylmuramoyl-L-alanyl-D-glutamate--2,6-diaminopimelate ligase: murE (WP0137).
  UDP-N-acetylmuramoyl-L-alanyl-gamma-D-glutamyl-meso-2,6-diaminopimelate + D-Alanyl-D-alanine => UDP-N-acetylmuramoyl-L-alanyl-D-glutamyl-6-carboxy-L-lysyl-D-alanyl-D-alanine. ATP + UDP-N-acetylmuramoyl-L-alanyl-gamma-D-glutamyl-meso-2,6-diaminopimelate + D-Alanyl-D-alanine <=> ADP + Orthophosphate + UDP-N-acetylmuramoyl-L-alanyl-D-glutamyl-6-carboxy-L-lysyl-D-alanyl-D-alanine (R04617, EC 6.3.2.10). Catalysed by UDP-N-acetylmuramoyl-tripeptide--D-alanyl-D-alanine ligase: murF.
  UDP-N-acetylmuramoyl-L-alanyl-D-glutamyl-6-carboxy-L-lysyl-D-alanyl-D-alanine + di-trans,poly-cis-Undecaprenyl phosphate => Undecaprenyl-diphospho-N-acetylmuramoyl-L-alanyl-D-glutamyl-meso-2,6-diaminopimeloyl-D-alanyl-D-alanine. UDP-N-acetylmuramoyl-L-alanyl-D-glutamyl-6-carboxy-L-lysyl-D-alanyl-D-alanine + di-trans,poly-cis-Undecaprenyl phosphate <=> UMP + Undecaprenyl-diphospho-N-acetylmuramoyl-L-alanyl-D-glutamyl-meso-2,6-diaminopimeloyl-D-alanyl-D-alanine (R05630, EC 2.7.8.13). Catalysed by phospho-N-acetylmuramoyl-pentapeptide-transferase: mraY.
  Undecaprenyl-diphospho-N-acetylmuramoyl-L-alanyl-D-glutamyl-meso-2,6-diaminopimeloyl-D-alanyl-D-alanine => Undecaprenyl-diphospho-N-acetylmuramoyl-(N-acetylglucosamine)-L-alanyl-D-glutamyl-meso-2,6-diaminopimeloyl-D-alanyl-D-alanine. Undecaprenyl-diphospho-N-acetylmuramoyl-L-alanyl-D-glutamyl-meso-2,6-diaminopimeloyl-D-alanyl-D-alanine + UDP-N-acetyl-alpha-D-glucosamine <=> Undecaprenyl-diphospho-N-acetylmuramoyl-(N-acetylglucosamine)-L-alanyl-D-glutamyl-meso-2,6-diaminopimeloyl-D-alanyl-D-alanine + UDP (R05032, EC 2.4.1.227). Catalysed by UDP-N-acetylglucosamine--N-acetylmuramyl-(pentapeptide) pyrophosphoryl-undecaprenol N-acetylglucosamine transferase: murG.
  UDP-N-acetyl-3-(1-carboxyvinyl)-D-glucosamine => UDP-N-acetylmuramate. UDP-N-acetylmuramate + NADP+ <=> UDP-N-acetyl-3-(1-carboxyvinyl)-D-glucosamine + NADPH + H+ (R03192, EC 1.3.1.98). Catalysed by UDP-N-acetylmuramate dehydrogenase: murB.
  D-Alanine <=> D-Alanyl-D-alanine. ATP + 2 D-Alanine <=> ADP + Orthophosphate + D-Alanyl-D-alanine (R01150, EC 6.3.2.4). Catalysed by D-alanine-D-alanine ligase: WP0403.
  trans,trans-Farnesyl diphosphate => di-trans,poly-cis-Undecaprenyl diphosphate. trans,trans-Farnesyl diphosphate + 8 Isopentenyl diphosphate <=> di-trans,poly-cis-Undecaprenyl diphosphate + 8 Diphosphate (R06447, EC 2.5.1.31). Catalysed by undecaprenyl diphosphate synthase: uppS (WP0060).

## Other genes on the map
  WP0573: penicillin-binding protein [K05515; EC 3.4.16.4]
  WP1357: D-alanyl-D-alanine carboxypeptidase [K07258; EC 3.4.16.4]
